One subsystem of AGORA2 Haemophilus influenzae PittGG, a genome-scale metabolic model of Haemophilus influenzae PittGG, version 2.01: 6 reactions and 4 genes.
Reactions are grouped by the subsystem they have in other AGORA2 strains.

1. Amylomaltase (maltotriose), EC 2.4.1.25
   Maltose + maltotriose → D-glucose + Maltotetraose  (cytoplasm)
   Genes: Haemophilus_influenzae_PittGG__.RAST.CDS.88 or Haemophilus_influenzae_PittGG__.RAST.CDS.87

2. Amylomaltase (maltotetraose), EC 2.4.1.25
   Maltose + Maltotetraose → D-glucose + maltopentaose  (cytoplasm)
   Genes: Haemophilus_influenzae_PittGG__.RAST.CDS.87 or Haemophilus_influenzae_PittGG__.RAST.CDS.88

3. Amylomaltase (maltopentaose), EC 2.4.1.25
   Maltose + maltopentaose → D-glucose + Maltohexaose  (cytoplasm)
   Genes: Haemophilus_influenzae_PittGG__.RAST.CDS.88 or Haemophilus_influenzae_PittGG__.RAST.CDS.87

4. Amylomaltase (maltohexaose), EC 2.4.1.25
   Maltose + Maltohexaose → D-glucose + maltoheptaose  (cytoplasm)
   Genes: Haemophilus_influenzae_PittGG__.RAST.CDS.87 or Haemophilus_influenzae_PittGG__.RAST.CDS.88

5. glycogen synthase (ADPGlc), EC 2.4.1.21
   ADP alpha-D-glucoside(2-) → ADP + Glycogen + H+  (cytoplasm)
   Genes: Haemophilus_influenzae_PittGG__.RAST.CDS.92

6. glycogen phosphorylase
   Glycogen + phosphate → D-Glucose 1-phosphate  (cytoplasm)
   Genes: Haemophilus_influenzae_PittGG__.RAST.CDS.94

Genes: Haemophilus_influenzae_PittGG__.RAST.CDS.88, Haemophilus_influenzae_PittGG__.RAST.CDS.87, Haemophilus_influenzae_PittGG__.RAST.CDS.94, Haemophilus_influenzae_PittGG__.RAST.CDS.92

Subsystem: Starch and sucrose metabolism